Pathway: Biosynthesis of amino acids - Varibaculum cambriense
KEGG pathway vcb01230
Organism: Varibaculum cambriense (Prokaryotes > Bacteria > Actinomycetota > Varibaculum)
Projected from a reference pathway through KEGG orthologs, so not all of it need apply to this organism.
Class: Pathway map

[Lysine biosynthesis, DAP dehydrogenase pathway, aspartate => lysine (module M00526, complete in this genome)]
1. L-Aspartate => 4-Phospho-L-aspartate. ATP + L-Aspartate <=> ADP + 4-Phospho-L-aspartate (R00480, EC 2.7.2.4). Catalysed by aspartate kinase: CYK25_007770.
2. 4-Phospho-L-aspartate => L-Aspartate 4-semialdehyde. L-Aspartate 4-semialdehyde + Orthophosphate + NADP+ <=> 4-Phospho-L-aspartate + NADPH + H+ (R02291, EC 1.2.1.11). Catalysed by aspartate-semialdehyde dehydrogenase: CYK25_007765.
3. L-Aspartate 4-semialdehyde => (2S,4S)-4-Hydroxy-2,3,4,5-tetrahydrodipicolinate. L-Aspartate 4-semialdehyde + Pyruvate <=> (2S,4S)-4-Hydroxy-2,3,4,5-tetrahydrodipicolinate + H2O (R10147, EC 4.3.3.7). Catalysed by 4-hydroxy-tetrahydrodipicolinate synthase: dapA (CYK25_006490).
4. (2S,4S)-4-Hydroxy-2,3,4,5-tetrahydrodipicolinate => 2,3,4,5-Tetrahydrodipicolinate. 2,3,4,5-Tetrahydrodipicolinate + NAD+ + H2O <=> (2S,4S)-4-Hydroxy-2,3,4,5-tetrahydrodipicolinate + NADH + H+ (R04198, EC 1.17.1.8). Catalysed by 4-hydroxy-tetrahydrodipicolinate reductase: dapB (CYK25_006500). Alternatively: 2,3,4,5-Tetrahydrodipicolinate + NADP+ + H2O <=> (2S,4S)-4-Hydroxy-2,3,4,5-tetrahydrodipicolinate + NADPH + H+ (R04199, EC 1.17.1.8). Catalysed by 4-hydroxy-tetrahydrodipicolinate reductase: dapB.
5. 2,3,4,5-Tetrahydrodipicolinate => L-2-Amino-6-oxoheptanedioate. L-2-Amino-6-oxoheptanedioate <=> 2,3,4,5-Tetrahydrodipicolinate + H2O (R04336). Non-enzymatic.
6. L-2-Amino-6-oxoheptanedioate => meso-2,6-Diaminoheptanedioate. meso-2,6-Diaminoheptanedioate + NADP+ + H2O <=> L-2-Amino-6-oxoheptanedioate + Ammonia + NADPH + H+ (R02755, EC 1.4.1.16). Catalysed by diaminopimelate dehydrogenase: CYK25_006855.
7. meso-2,6-Diaminoheptanedioate => L-Lysine. meso-2,6-Diaminoheptanedioate <=> L-Lysine + CO2 (R00451, EC 4.1.1.20). Catalysed by diaminopimelate decarboxylase: lysA (CYK25_000825).

[Threonine biosynthesis, aspartate => homoserine => threonine (module M00018, complete in this genome)]
1. L-Aspartate => 4-Phospho-L-aspartate. Reaction R00480 (CYK25_007770), as in step 1 of module M00526.
2. 4-Phospho-L-aspartate => L-Aspartate 4-semialdehyde. Reaction R02291 (CYK25_007765), as in step 2 of module M00526.
3. L-Aspartate 4-semialdehyde => L-Homoserine. L-Homoserine + NAD+ <=> L-Aspartate 4-semialdehyde + NADH + H+ (R01773, EC 1.1.1.3). Catalysed by homoserine dehydrogenase: CYK25_000830. Alternatively: L-Homoserine + NADP+ <=> L-Aspartate 4-semialdehyde + NADPH + H+ (R01775, EC 1.1.1.3). Catalysed by homoserine dehydrogenase: CYK25_000830.
4. L-Homoserine => O-Phospho-L-homoserine. ATP + L-Homoserine <=> ADP + O-Phospho-L-homoserine (R01771, EC 2.7.1.39). Catalysed by homoserine kinase: thrB (CYK25_000840).
5. O-Phospho-L-homoserine => L-Threonine. O-Phospho-L-homoserine + H2O <=> L-Threonine + Orthophosphate (R01466, EC 4.2.3.1). Catalysed by threonine synthase: thrC (CYK25_000835).

[Ornithine biosynthesis, glutamate => ornithine (module M00028, complete in this genome)]
1. L-Glutamate => N-Acetyl-L-glutamate. Acetyl-CoA + L-Glutamate <=> CoA + N-Acetyl-L-glutamate (R00259, EC 2.3.1.1). Catalysed by glutamate N-acetyltransferase / amino-acid N-acetyltransferase: argJ (CYK25_008340).
2. N-Acetyl-L-glutamate => N-Acetyl-L-glutamate 5-phosphate. ATP + N-Acetyl-L-glutamate <=> ADP + N-Acetyl-L-glutamate 5-phosphate (R02649, EC 2.7.2.8). Catalysed by acetylglutamate kinase: argB (CYK25_008335).
3. N-Acetyl-L-glutamate 5-phosphate => N-Acetyl-L-glutamate 5-semialdehyde. N-Acetyl-L-glutamate 5-semialdehyde + Orthophosphate + NADP+ <=> N-Acetyl-L-glutamate 5-phosphate + NADPH + H+ (R03443, EC 1.2.1.38). Catalysed by N-acetyl-gamma-glutamyl-phosphate reductase: argC (CYK25_008345).
4. N-Acetyl-L-glutamate 5-semialdehyde => N-Acetylornithine. N-Acetylornithine + 2-Oxoglutarate <=> N-Acetyl-L-glutamate 5-semialdehyde + L-Glutamate (R02283, EC 2.6.1.11). Catalysed by acetylornithine/N-succinyldiaminopimelate aminotransferase: CYK25_008330.
5. N-Acetylornithine => L-Ornithine. N-Acetylornithine + L-Glutamate <=> L-Ornithine + N-Acetyl-L-glutamate (R02282, EC 2.3.1.35). Catalysed by glutamate N-acetyltransferase / amino-acid N-acetyltransferase: argJ.

[Citrate cycle, first carbon oxidation, oxaloacetate => 2-oxoglutarate (module M00010, complete in this genome)]
1. Oxaloacetate + Acetyl-CoA => Citrate. Citrate + CoA <=> Acetyl-CoA + H2O + Oxaloacetate (R00351, EC 2.3.3.1). Catalysed by citrate synthase: CYK25_005290.
2. Citrate => Isocitrate. Citrate <=> cis-Aconitate + H2O (R01325, EC 4.2.1.3). Catalysed by aconitate hydratase A / 2-methylisocitrate dehydratase: acnA (CYK25_003335). Then: Isocitrate <=> cis-Aconitate + H2O (R01900, EC 4.2.1.3). Catalysed by aconitate hydratase A / 2-methylisocitrate dehydratase: acnA. Alternatively: Citrate <=> Isocitrate (R01324, EC 4.2.1.3). Catalysed by aconitate hydratase A / 2-methylisocitrate dehydratase: acnA.
3. Isocitrate => 2-Oxoglutarate. Isocitrate + NADP+ <=> Oxalosuccinate + NADPH + H+ (R01899, EC 1.1.1.42). Catalysed by isocitrate dehydrogenase: CYK25_002075. Then: Oxalosuccinate <=> 2-Oxoglutarate + CO2 (R00268, EC 1.1.1.42). Catalysed by isocitrate dehydrogenase: CYK25_002075. Alternatively: Isocitrate + NADP+ <=> 2-Oxoglutarate + CO2 + NADPH + H+ (R00267, EC 1.1.1.42). Catalysed by isocitrate dehydrogenase: CYK25_002075.

[Arginine biosynthesis, ornithine => arginine (module M00844, complete in this genome)]
1. Carbamoyl phosphate + L-Ornithine => L-Citrulline. Carbamoyl phosphate + L-Ornithine <=> Orthophosphate + L-Citrulline (R01398, EC 2.1.3.3). Catalysed by ornithine carbamoyltransferase: argF (CYK25_003470).
2. L-Citrulline + L-Aspartate => N-(L-Arginino)succinate. ATP + L-Citrulline + L-Aspartate <=> AMP + Diphosphate + N-(L-Arginino)succinate (R01954, EC 6.3.4.5). Catalysed by argininosuccinate synthase: CYK25_008325.
3. N-(L-Arginino)succinate => L-Arginine + Fumarate. N-(L-Arginino)succinate <=> Fumarate + L-Arginine (R01086, EC 4.3.2.1). Catalysed by argininosuccinate lyase: argH (CYK25_008320).

[Cysteine biosynthesis, serine => cysteine (module M00021, complete in this genome)]
1. L-Serine => O-Acetyl-L-serine. L-Serine + Acetyl-CoA <=> O-Acetyl-L-serine + CoA (R00586, EC 2.3.1.30). Catalysed by serine O-acetyltransferase: cysE (CYK25_003870).
2. O-Acetyl-L-serine + Hydrogen sulfide => L-Cysteine. O-Acetyl-L-serine + Hydrogen sulfide <=> L-Cysteine + Acetate (R00897, EC 2.5.1.47). Catalysed by cysteine synthase: cysK (CYK25_003875).

[Valine/isoleucine biosynthesis, pyruvate => valine / 2-oxobutanoate => isoleucine (module M00019, partly present)]
1. Pyruvate => (S)-2-Acetolactate. (S)-2-Acetolactate + CO2 <=> 2 Pyruvate (R00226, EC 2.2.1.6). Catalysed by acetolactate synthase I/III small subunit: ilvN (CYK25_001120).
2. (S)-2-Acetolactate <=> 3-Hydroxy-3-methyl-2-oxobutanoic acid (R05071, EC 1.1.1.86). Catalysed by ketol-acid reductoisomerase: ilvC (CYK25_001125).
3. 3-Hydroxy-3-methyl-2-oxobutanoic acid => (R)-2,3-Dihydroxy-3-methylbutanoate. (R)-2,3-Dihydroxy-3-methylbutanoate + NADP+ <=> 3-Hydroxy-3-methyl-2-oxobutanoic acid + NADPH + H+ (R04440, EC 1.1.1.86). Catalysed by ketol-acid reductoisomerase: ilvC.
Alternative to steps 2-3: (S)-2-Acetolactate => (R)-2,3-Dihydroxy-3-methylbutanoate. (R)-2,3-Dihydroxy-3-methylbutanoate + NADP+ <=> (S)-2-Acetolactate + NADPH + H+ (R04439, EC 1.1.1.86). Catalysed by ketol-acid reductoisomerase: ilvC.
4. (R)-2,3-Dihydroxy-3-methylbutanoate => 3-Methyl-2-oxobutanoic acid. Reaction R04441. No gene is listed for this step.
5. 3-Methyl-2-oxobutanoic acid <=> L-Valine. L-Valine + 2-Oxoglutarate <=> 3-Methyl-2-oxobutanoic acid + L-Glutamate (R01214, EC 2.6.1.42). Catalysed by branched-chain amino acid aminotransferase: CYK25_001135.
6. New starting compound: 2-Oxobutanoate => (S)-2-Aceto-2-hydroxybutanoate. Pyruvate + 2-Oxobutanoate <=> (S)-2-Aceto-2-hydroxybutanoate + CO2 (R08648, EC 2.2.1.6). Catalysed by acetolactate synthase I/III small subunit: ilvN.
7. (S)-2-Aceto-2-hydroxybutanoate <=> (R)-3-Hydroxy-3-methyl-2-oxopentanoate (R05069, EC 1.1.1.86). Catalysed by ketol-acid reductoisomerase: ilvC.
8. (R)-3-Hydroxy-3-methyl-2-oxopentanoate => (R)-2,3-Dihydroxy-3-methylpentanoate. (R)-2,3-Dihydroxy-3-methylpentanoate + NADP+ <=> (R)-3-Hydroxy-3-methyl-2-oxopentanoate + NADPH + H+ (R05068, EC 1.1.1.86). Catalysed by ketol-acid reductoisomerase: ilvC.
9. (R)-2,3-Dihydroxy-3-methylpentanoate => (S)-3-Methyl-2-oxopentanoic acid. Reaction R05070. No gene is listed for this step.
10. (S)-3-Methyl-2-oxopentanoic acid <=> L-Isoleucine. L-Isoleucine + 2-Oxoglutarate <=> (S)-3-Methyl-2-oxopentanoic acid + L-Glutamate (R02199, EC 2.6.1.42). Catalysed by branched-chain amino acid aminotransferase: CYK25_001135.

[Lysine biosynthesis, succinyl-DAP pathway, aspartate => lysine (module M00016, partly present)]
1. L-Aspartate => 4-Phospho-L-aspartate. Reaction R00480 (CYK25_007770), as in step 1 of module M00526.
2. 4-Phospho-L-aspartate => L-Aspartate 4-semialdehyde. Reaction R02291 (CYK25_007765), as in step 2 of module M00526.
3. L-Aspartate 4-semialdehyde => (2S,4S)-4-Hydroxy-2,3,4,5-tetrahydrodipicolinate. Reaction R10147 (dapA), as in step 3 of module M00526.
4. (2S,4S)-4-Hydroxy-2,3,4,5-tetrahydrodipicolinate => 2,3,4,5-Tetrahydrodipicolinate. Reaction R04198 (dapB), as in step 4 of module M00526. Alternatively: Reaction R04199 (dapB), as in step 4 of module M00526.
5. 2,3,4,5-Tetrahydrodipicolinate => N-Succinyl-2-L-amino-6-oxoheptanedioate. Succinyl-CoA + 2,3,4,5-Tetrahydrodipicolinate + H2O <=> CoA + N-Succinyl-2-L-amino-6-oxoheptanedioate (R04365, EC 2.3.1.117). Catalysed by 2,3,4,5-tetrahydropyridine-2,6-dicarboxylate N-succinyltransferase: dapD (CYK25_002515).
6. N-Succinyl-2-L-amino-6-oxoheptanedioate => N-Succinyl-LL-2,6-diaminoheptanedioate. N-Succinyl-LL-2,6-diaminoheptanedioate + 2-Oxoglutarate <=> N-Succinyl-2-L-amino-6-oxoheptanedioate + L-Glutamate (R04475, EC 2.6.1.17). Catalysed by acetylornithine/N-succinyldiaminopimelate aminotransferase: CYK25_008330.
7. N-Succinyl-LL-2,6-diaminoheptanedioate => LL-2,6-Diaminoheptanedioate. Reaction R02734. No gene is listed for this step.
8. LL-2,6-Diaminoheptanedioate => meso-2,6-Diaminoheptanedioate. Reaction R02735. No gene is listed for this step.
9. meso-2,6-Diaminoheptanedioate => L-Lysine. Reaction R00451 (lysA), as in step 7 of module M00526.

[Histidine biosynthesis, PRPP => histidine (module M00026, partly present)]
1. 5-Phospho-alpha-D-ribose 1-diphosphate => 1-(5-Phospho-D-ribosyl)-ATP. 1-(5-Phospho-D-ribosyl)-ATP + Diphosphate <=> ATP + 5-Phospho-alpha-D-ribose 1-diphosphate (R01071, EC 2.4.2.17). Catalysed by ATP phosphoribosyltransferase: hisG (CYK25_004755).
2. 1-(5-Phospho-D-ribosyl)-ATP => Phosphoribosyl-AMP. 1-(5-Phospho-D-ribosyl)-ATP + H2O <=> Phosphoribosyl-AMP + Diphosphate (R04035, EC 3.6.1.31). Catalysed by phosphoribosyl-ATP pyrophosphohydrolase: CYK25_004760.
3. Phosphoribosyl-AMP => 5-(5-Phospho-D-ribosylaminoformimino)-1-(5-phosphoribosyl)-imidazole-4-carboxamide. Phosphoribosyl-AMP + H2O <=> 5-(5-Phospho-D-ribosylaminoformimino)-1-(5-phosphoribosyl)-imidazole-4-carboxamide (R04037, EC 3.5.4.19). Catalysed by phosphoribosyl-AMP cyclohydrolase: hisI (CYK25_003710).
4. 5-(5-Phospho-D-ribosylaminoformimino)-1-(5-phosphoribosyl)-imidazole-4-carboxamide => N-(5'-Phospho-D-1'-ribulosylformimino)-5-amino-1-(5''-phospho-D-ribosyl)-4-imidazolecarboxamide. Reaction R04640. No gene is listed for this step.
5. N-(5'-Phospho-D-1'-ribulosylformimino)-5-amino-1-(5''-phospho-D-ribosyl)-4-imidazolecarboxamide => D-erythro-1-(Imidazol-4-yl)glycerol 3-phosphate. N-(5'-Phospho-D-1'-ribulosylformimino)-5-amino-1-(5''-phospho-D-ribosyl)-4-imidazolecarboxamide + L-Glutamine <=> D-erythro-1-(Imidazol-4-yl)glycerol 3-phosphate + 1-(5'-Phosphoribosyl)-5-amino-4-imidazolecarboxamide + L-Glutamate (R04558, EC 4.3.2.10). Catalysed by imidazole glycerol-phosphate synthase subunit HisH: hisH (CYK25_006930).
6. D-erythro-1-(Imidazol-4-yl)glycerol 3-phosphate => 3-(Imidazol-4-yl)-2-oxopropyl phosphate. D-erythro-1-(Imidazol-4-yl)glycerol 3-phosphate <=> 3-(Imidazol-4-yl)-2-oxopropyl phosphate + H2O (R03457, EC 4.2.1.19). Catalysed by imidazoleglycerol-phosphate dehydratase: hisB (CYK25_006940).
7. 3-(Imidazol-4-yl)-2-oxopropyl phosphate => L-Histidinol phosphate. L-Histidinol phosphate + 2-Oxoglutarate <=> 3-(Imidazol-4-yl)-2-oxopropyl phosphate + L-Glutamate (R03243, EC 2.6.1.9). Catalysed by histidinol-phosphate aminotransferase: CYK25_006945, hisC (CYK25_010925).
8. L-Histidinol phosphate => L-Histidinol. L-Histidinol phosphate + H2O <=> L-Histidinol + Orthophosphate (R03013, EC 3.1.3.15). Catalysed by histidinol-phosphatase: hisN (CYK25_005260).
9. L-Histidinol => L-Histidinal. L-Histidinol + NAD+ <=> L-Histidinal + NADH + H+ (R03012, EC 1.1.1.23). Catalysed by histidinol dehydrogenase: hisD (CYK25_006955).
10. L-Histidinal => L-Histidine. L-Histidinal + H2O + NAD+ <=> L-Histidine + NADH + H+ (R01163, EC 1.1.1.23). Catalysed by histidinol dehydrogenase: hisD.

[Methionine biosynthesis, aspartate => homoserine => methionine (module M00017, partly present)]
1. L-Aspartate => 4-Phospho-L-aspartate. Reaction R00480 (CYK25_007770), as in step 1 of module M00526.
2. 4-Phospho-L-aspartate => L-Aspartate 4-semialdehyde. Reaction R02291 (CYK25_007765), as in step 2 of module M00526.
3. L-Aspartate 4-semialdehyde => L-Homoserine. Reaction R01773 (CYK25_000830), as in step 3 of module M00018. Alternatively: Reaction R01775 (CYK25_000830), as in step 3 of module M00018.
4. L-Homoserine => O-Succinyl-L-homoserine. Succinyl-CoA + L-Homoserine <=> CoA + O-Succinyl-L-homoserine (R01777, EC 2.3.1.46). Catalysed by homoserine O-acetyltransferase/O-succinyltransferase: CYK25_005385.
5. O-Succinyl-L-homoserine => L-Cystathionine. Reaction R03260. No gene is listed for this step.
6. From the product of step 3: L-Homoserine => O-Phospho-L-homoserine. Reaction R01771 (thrB), as in step 4 of module M00018.
7. O-Phospho-L-homoserine => L-Cystathionine. Reaction R13363. No gene is listed for this step.
8. L-Cystathionine => L-Homocysteine. Reaction R01286. No gene is listed for this step.
9. L-Homocysteine => L-Methionine. 5-Methyltetrahydropteroyltri-L-glutamate + L-Homocysteine <=> Tetrahydropteroyltri-L-glutamate + L-Methionine (R04405, EC 2.1.1.14). Catalysed by 5-methyltetrahydropteroyltriglutamate--homocysteine methyltransferase: CYK25_001030.

[Shikimate pathway, phosphoenolpyruvate + erythrose-4P => chorismate (module M00022, partly present)]
1. Phosphoenolpyruvate + D-Erythrose 4-phosphate => 2-Dehydro-3-deoxy-D-arabino-heptonate 7-phosphate. Phosphoenolpyruvate + D-Erythrose 4-phosphate + H2O <=> 2-Dehydro-3-deoxy-D-arabino-heptonate 7-phosphate + Orthophosphate (R01826, EC 2.5.1.54). Catalysed by 3-deoxy-7-phosphoheptulonate synthase: CYK25_003155.
2. 2-Dehydro-3-deoxy-D-arabino-heptonate 7-phosphate => 3-Dehydroquinate. 2-Dehydro-3-deoxy-D-arabino-heptonate 7-phosphate <=> 3-Dehydroquinate + Orthophosphate (R03083, EC 4.2.3.4). Catalysed by shikimate kinase / 3-dehydroquinate synthase: aroB (CYK25_004835).
3. 3-Dehydroquinate => 3-Dehydroshikimate. 3-Dehydroquinate <=> 3-Dehydroshikimate + H2O (R03084, EC 4.2.1.10). Catalysed by 3-dehydroquinate dehydratase I: CYK25_005265.
4. 3-Dehydroshikimate => Shikimate. Reaction R02413. No gene is listed for this step.
5. Shikimate => Shikimate 3-phosphate. ATP + Shikimate <=> ADP + Shikimate 3-phosphate (R02412, EC 2.7.1.71). Catalysed by shikimate kinase: CYK25_004830; shikimate kinase / 3-dehydroquinate synthase: aroB.
6. Shikimate 3-phosphate => 5-O-(1-Carboxyvinyl)-3-phosphoshikimate. Phosphoenolpyruvate + Shikimate 3-phosphate <=> Orthophosphate + 5-O-(1-Carboxyvinyl)-3-phosphoshikimate (R03460, EC 2.5.1.19). Catalysed by 3-phosphoshikimate 1-carboxyvinyltransferase: CYK25_005245.
7. 5-O-(1-Carboxyvinyl)-3-phosphoshikimate => Chorismate. 5-O-(1-Carboxyvinyl)-3-phosphoshikimate <=> Chorismate + Orthophosphate (R01714, EC 4.2.3.5). Catalysed by chorismate synthase: aroC (CYK25_004840).

[Glycolysis, core module involving three-carbon compounds (module M00002, partly present)]
1. Glycerone phosphate <=> D-Glyceraldehyde 3-phosphate. D-Glyceraldehyde 3-phosphate <=> Glycerone phosphate (R01015, EC 5.3.1.1). Catalysed by triosephosphate isomerase (TIM): tpiA (CYK25_004975).
2. D-Glyceraldehyde 3-phosphate <=> 3-Phospho-D-glyceroyl phosphate. D-Glyceraldehyde 3-phosphate + Orthophosphate + NAD+ <=> 3-Phospho-D-glyceroyl phosphate + NADH + H+ (R01061, EC 1.2.1.12). Catalysed by glyceraldehyde 3-phosphate dehydrogenase (phosphorylating): gap (CYK25_004985).
3. 3-Phospho-D-glyceroyl phosphate <=> 3-Phospho-D-glycerate. ATP + 3-Phospho-D-glycerate <=> ADP + 3-Phospho-D-glyceroyl phosphate (R01512, EC 2.7.2.3). Catalysed by phosphoglycerate kinase: CYK25_004980.
4. 3-Phospho-D-glycerate <=> 2-Phospho-D-glycerate. 2-Phospho-D-glycerate <=> 3-Phospho-D-glycerate (R01518, EC 5.4.2.11). Catalysed by 2,3-bisphosphoglycerate-dependent phosphoglycerate mutase: CYK25_010840.
5. 2-Phospho-D-glycerate <=> Phosphoenolpyruvate. 2-Phospho-D-glycerate <=> Phosphoenolpyruvate + H2O (R00658, EC 4.2.1.11). Catalysed by enolase 1/2/3: eno (CYK25_000865).
6. Phosphoenolpyruvate => Pyruvate. Reaction R00200. No gene is listed for this step.

[Phenylalanine biosynthesis, chorismate => phenylpyruvate => phenylalanine (module M00024, partly present)]
1. Chorismate <=> Prephenate (R01715, EC 5.4.99.5). Catalysed by chorismate mutase: CYK25_004940.
2. Prephenate => Phenylpyruvate. Prephenate <=> Phenylpyruvate + H2O + CO2 (R01373, EC 4.2.1.51). Catalysed by prephenate dehydratase: pheA (CYK25_007200).
3. Phenylpyruvate => L-Phenylalanine. L-Phenylalanine + 2-Oxoglutarate <=> Phenylpyruvate + L-Glutamate (R00694, EC 2.6.1.1, 2.6.1.9). Catalysed by aspartate aminotransferase: CYK25_000565; histidinol-phosphate aminotransferase: CYK25_006945, hisC.

[Tyrosine biosynthesis, chorismate => HPP => tyrosine (module M00025, partly present)]
1. Chorismate => Prephenate. Reaction R01715 (CYK25_004940), as in step 1 of module M00024.
2. Prephenate => 3-(4-Hydroxyphenyl)pyruvate. Prephenate + NAD+ <=> 3-(4-Hydroxyphenyl)pyruvate + CO2 + NADH + H+ (R01728, EC 1.3.1.12). Catalysed by prephenate dehydrogenase: CYK25_004205.
3. 3-(4-Hydroxyphenyl)pyruvate => L-Tyrosine. L-Tyrosine + 2-Oxoglutarate <=> 3-(4-Hydroxyphenyl)pyruvate + L-Glutamate (R00734, EC 2.6.1.1, 2.6.1.9). Catalysed by aspartate aminotransferase: CYK25_000565; histidinol-phosphate aminotransferase: CYK25_006945, hisC.

[Isoleucine biosynthesis, pyruvate => 2-oxobutanoate (module M00535, partly present)]
1. Pyruvate => (R)-2-Methylmalate. Reaction R07399. No gene is listed for this step.
2. (R)-2-Methylmalate => 2-Methylmaleate. (R)-2-Methylmalate <=> 2-Methylmaleate + H2O (R03896, EC 4.2.1.35). Catalysed by 3-isopropylmalate/(R)-2-methylmalate dehydratase large subunit: leuC (CYK25_008270); 3-isopropylmalate/(R)-2-methylmalate dehydratase small subunit: leuD (CYK25_008265).
3. 2-Methylmaleate => D-erythro-3-Methylmalate. 2-Methylmaleate + H2O <=> D-erythro-3-Methylmalate (R03898, EC 4.2.1.35). Catalysed by 3-isopropylmalate/(R)-2-methylmalate dehydratase large subunit: leuC; 3-isopropylmalate/(R)-2-methylmalate dehydratase small subunit: leuD.
4. D-erythro-3-Methylmalate => 2-Oxobutanoate. 2-Oxobutanoate + CO2 + NADH + H+ <=> D-erythro-3-Methylmalate + NAD+ (R00994, EC 1.1.1.85). Catalysed by 3-isopropylmalate dehydrogenase: CYK25_001130.

[Cysteine biosynthesis, methionine => cysteine (module M00609, partly present)]
1. L-Methionine => S-Adenosyl-L-methionine. Orthophosphate + Diphosphate + S-Adenosyl-L-methionine <=> ATP + L-Methionine + H2O (R00177, EC 2.5.1.6). Catalysed by S-adenosylmethionine synthetase: metK (CYK25_002355), metK (CYK25_007490).
2. S-Adenosyl-L-methionine => S-Adenosyl-L-homocysteine. Reaction R10404. No gene is listed for this step.
3. S-Adenosyl-L-homocysteine => S-Ribosyl-L-homocysteine. S-Adenosyl-L-homocysteine + H2O <=> S-Ribosyl-L-homocysteine + Adenine (R00194, EC 3.2.2.9). Catalysed by adenosylhomocysteine nucleosidase: CYK25_001565.
4. S-Ribosyl-L-homocysteine => L-Homocysteine. S-Ribosyl-L-homocysteine <=> (S)-4,5-Dihydroxypentane-2,3-dione + L-Homocysteine (R01291, EC 4.4.1.21). Catalysed by S-ribosylhomocysteine lyase: CYK25_001570.
5. L-Homocysteine => L-Cystathionine. Reaction R10305. No gene is listed for this step.
6. L-Cystathionine => L-Cysteine. Reaction R01001. No gene is listed for this step.

[Serine biosynthesis, glycerate-3P => serine (module M00020, partly present)]
1. 3-Phospho-D-glycerate <=> 3-Phosphonooxypyruvate. 3-Phospho-D-glycerate + NAD+ <=> 3-Phosphonooxypyruvate + NADH + H+ (R01513, EC 1.1.1.95). Catalysed by D-3-phosphoglycerate dehydrogenase / 2-oxoglutarate reductase: CYK25_005850, serA (CYK25_006020).
2. 3-Phosphonooxypyruvate <=> O-Phospho-L-serine. O-Phospho-L-serine + 2-Oxoglutarate <=> 3-Phosphonooxypyruvate + L-Glutamate (R04173, EC 2.6.1.52). Catalysed by phosphoserine aminotransferase: serC (CYK25_002290).
3. O-Phospho-L-serine => L-Serine. Reaction R00582. No gene is listed for this step.

[Further reactions]
L-Threonine => 2-Oxobutanoate. L-Threonine <=> 2-Oxobutanoate + Ammonia (R00996, EC 4.3.1.19). Catalysed by threonine dehydratase: ilvA (CYK25_005610).
1-(2-Carboxyphenylamino)-1-deoxy-D-ribulose 5-phosphate => Indoleglycerol phosphate. 1-(2-Carboxyphenylamino)-1-deoxy-D-ribulose 5-phosphate <=> Indoleglycerol phosphate + CO2 + H2O (R03508, EC 4.1.1.48). Catalysed by indole-3-glycerol phosphate synthase: trpC (CYK25_003715).
Indoleglycerol phosphate => L-Tryptophan. L-Serine + Indoleglycerol phosphate <=> L-Tryptophan + D-Glyceraldehyde 3-phosphate + H2O (R02722, EC 4.2.1.20). Catalysed by tryptophan synthase beta chain: CYK25_001375.
D-Xylulose 5-phosphate <=> D-Ribulose 5-phosphate. D-Ribulose 5-phosphate <=> D-Xylulose 5-phosphate (R01529, EC 5.1.3.1). Catalysed by ribulose-phosphate 3-epimerase: rpe (CYK25_004765).
D-Ribulose 5-phosphate <=> D-Ribose 5-phosphate. D-Ribose 5-phosphate <=> D-Ribulose 5-phosphate (R01056, EC 5.3.1.6). Catalysed by ribose 5-phosphate isomerase B: CYK25_004685, CYK25_005200.
D-Fructose 1,6-bisphosphate <=> D-Glyceraldehyde 3-phosphate. D-Fructose 1,6-bisphosphate <=> Glycerone phosphate + D-Glyceraldehyde 3-phosphate (R01068, EC 4.1.2.13). Catalysed by fructose-bisphosphate aldolase, class II: fbaA (CYK25_002185).
(S)-1-Pyrroline-5-carboxylate => L-Proline. L-Proline + NADP+ <=> (S)-1-Pyrroline-5-carboxylate + NADPH + H+ (R01251, EC 1.5.1.2). Catalysed by pyrroline-5-carboxylate reductase: proC (CYK25_004415).
L-Arogenate => L-Phenylalanine. L-Arogenate <=> L-Phenylalanine + H2O + CO2 (R00691, EC 4.2.1.51). Catalysed by prephenate dehydratase: pheA.
D-Ribose 5-phosphate => 5-Phospho-alpha-D-ribose 1-diphosphate. ATP + D-Ribose 5-phosphate <=> AMP + 5-Phospho-alpha-D-ribose 1-diphosphate (R01049, EC 2.7.6.1). Catalysed by ribose-phosphate pyrophosphokinase: CYK25_006660.
3-Methyl-2-oxobutanoic acid => alpha-Isopropylmalate. alpha-Isopropylmalate + CoA <=> Acetyl-CoA + 3-Methyl-2-oxobutanoic acid + H2O (R01213, EC 2.3.3.13). Catalysed by 2-isopropylmalate synthase: leuA (CYK25_006250).
alpha-Isopropylmalate => (2R,3S)-3-Isopropylmalate. (2R,3S)-3-Isopropylmalate <=> alpha-Isopropylmalate (R10170, EC 4.2.1.33). Catalysed by 3-isopropylmalate/(R)-2-methylmalate dehydratase large subunit: leuC; 3-isopropylmalate/(R)-2-methylmalate dehydratase small subunit: leuD.
(2R,3S)-3-Isopropylmalate => 4-Methyl-2-oxopentanoate. (2R,3S)-3-Isopropylmalate + NAD+ <=> 4-Methyl-2-oxopentanoate + CO2 + NADH + H+ (R10052, EC 1.1.1.85). Catalysed by 3-isopropylmalate dehydrogenase: CYK25_001130.
L-Aspartate <=> Oxaloacetate. L-Aspartate + 2-Oxoglutarate <=> Oxaloacetate + L-Glutamate (R00355, EC 2.6.1.1). Catalysed by aspartate aminotransferase: CYK25_000565.
L-Glutamate => L-Glutamine. ATP + L-Glutamate + Ammonia <=> ADP + Orthophosphate + L-Glutamine (R00253, EC 6.3.1.2). Catalysed by glutamine synthetase: glnA (CYK25_010620).
L-Serine => Pyruvate. L-Serine <=> Pyruvate + Ammonia (R00220, EC 4.3.1.19). Catalysed by threonine dehydratase: ilvA.
(S)-1-Pyrroline-5-carboxylate => L-Proline. L-Proline + NAD+ <=> (S)-1-Pyrroline-5-carboxylate + NADH + H+ (R01248, EC 1.5.1.2). Catalysed by pyrroline-5-carboxylate reductase: proC.
O-Phospho-L-serine => L-Cysteine. O-Phospho-L-serine + Hydrogen sulfide <=> L-Cysteine + Orthophosphate (R07274, EC 2.5.1.47). Catalysed by cysteine synthase: cysK.
L-Histidinol => L-Histidine. L-Histidinol + 2 NAD+ + H2O <=> L-Histidine + 2 NADH + 2 H+ (R01158, EC 1.1.1.23). Catalysed by histidinol dehydrogenase: hisD.
L-Leucine <=> 4-Methyl-2-oxopentanoate. L-Leucine + 2-Oxoglutarate <=> 4-Methyl-2-oxopentanoate + L-Glutamate (R01090, EC 2.6.1.42). Catalysed by branched-chain amino acid aminotransferase: CYK25_001135.

[Modules complete in this genome]
Lysine biosynthesis, DAP dehydrogenase pathway, aspartate => lysine (M00526)
Cysteine biosynthesis, serine => cysteine (M00021)
Ornithine biosynthesis, glutamate => ornithine (M00028)
Citrate cycle, first carbon oxidation, oxaloacetate => 2-oxoglutarate (M00010)
PRPP biosynthesis, ribose-5P => PRPP (M00005)
Threonine biosynthesis, aspartate => homoserine => threonine (M00018)
Leucine biosynthesis, 2-oxoisovalerate => 2-oxoisocaproate (M00432)
Arginine biosynthesis, ornithine => arginine (M00844)
